Gut microbiome atlas model msp_0213: genome-scale metabolic model of Flavonifractor plautii (metagenomic species pangenome msp_0213)
An automatically built model of a metagenomic species pangenome from the Human Gut Microbiome Atlas. It has no gene rules.

The model has 1932 reactions, 1865 metabolites and 0 genes. Metabolites by compartment: cytosol 1713, boundary 151, extracellularC 1.
The model file names no subsystems; reactions are grouped by the subsystem or pathway that their identifiers have in BiGG, VMH, KEGG or MetaCyc, so a group may be only a fragment of its pathway.

Subsystems (reactions, genes):
- Reactions with no subsystem: 537, 0
- Transport: 162, 0
- Exchange and demand reactions: 141, 0
- Purine metabolism: 70, 0
- Pyrimidine metabolism: 55, 0
- Porphyrin and chlorophyll metabolism: 43, 0
- Fatty acid biosynthesis: 41, 0
- Cysteine and methionine metabolism: 33, 0
- Arginine and proline metabolism: 29, 0
- Glycine, serine and threonine metabolism: 26, 0
- Amino sugar and nucleotide sugar metabolism: 24, 0
- Glycolysis / Gluconeogenesis: 23, 0
- Alanine, aspartate and glutamate metabolism: 21, 0
- Pentose and glucuronate interconversions: 21, 0
- Galactose metabolism: 20, 0
- Metabolism of xenobiotics by cytochrome P450: 19, 0
- Nicotinate and nicotinamide metabolism: 18, 0
- Phenylalanine, tyrosine and tryptophan biosynthesis: 18, 0
- Glycerolipid metabolism: 18, 0
- Aminoacyl-tRNA biosynthesis: 18, 0
- Starch and sucrose metabolism: 17, 0
- Glycerophospholipid metabolism: 17, 0
- One carbon pool by folate: 17, 0
- Pentose phosphate pathway: 17, 0
- Terpenoid backbone biosynthesis: 17, 0
- Pyruvate metabolism: 16, 0
- Biosynthesis of 12-, 14- and 16-membered macrolides: 16, 0
- Lysine biosynthesis: 15, 0
- Propanoate metabolism: 15, 0
- Butanoate metabolism: 15, 0
- Glyoxylate and dicarboxylate metabolism: 14, 0
- Pantothenate and CoA biosynthesis: 13, 0
- Ubiquinone and other terpenoid-quinone biosynthesis: 13, 0
- Valine, leucine and isoleucine biosynthesis: 13, 0
- Drug metabolism - other enzymes: 13, 0
- Citrate cycle (TCA cycle): 12, 0
- Fatty Acid Degradation: 11, 0
- Thiamine metabolism: 11, 0
- Valine, leucine and isoleucine degradation: 11, 0
- Fructose and mannose metabolism: 11, 0
- Histidine metabolism: 11, 0
- Vitamin B6 metabolism: 10, 0
- Peptidoglycan biosynthesis: 10, 0
- Glutathione metabolism: 9, 0
- Lysine degradation: 9, 0
- Chloroalkane and chloroalkene degradation: 9, 0
- Riboflavin metabolism: 8, 0
- Phenylalanine metabolism: 8, 0
- Folate biosynthesis: 8, 0
- Inositol phosphate metabolism: 8, 0
- Ascorbate and aldarate metabolism: 8, 0
- Primary bile acid biosynthesis: 8, 0
- Tryptophan metabolism: 7, 0
- Benzoate degradation: 7, 0
- Aminobenzoate degradation: 7, 0
- Streptomycin biosynthesis: 6, 0
- Fatty acid elongation: 6, 0
- Lipopolysaccharide biosynthesis: 6, 0
- Selenocompound metabolism: 6, 0
- alpha-Linolenic acid metabolism: 6, 0
- beta-Alanine metabolism: 5, 0
- Methane metabolism: 5, 0
- Tyrosine metabolism: 5, 0
- Sphingolipid metabolism: 5, 0
- Chlorocyclohexane and chlorobenzene degradation: 5, 0
- Carbon fixation in photosynthetic organisms: 4, 0
- Nitrogen metabolism: 4, 0
- Sulfur metabolism: 4, 0
- Biotin metabolism: 4, 0
- Steroid hormone biosynthesis: 4, 0
- Taurine and hypotaurine metabolism: 3, 0
- D-Glutamine and D-glutamate metabolism: 3, 0
- Cyanoamino acid metabolism: 3, 0
- C5-Branched dibasic acid metabolism: 3, 0
- Styrene degradation: 3, 0
- Nitrotoluene degradation: 3, 0
- Geraniol degradation: 3, 0
- D-Alanine metabolism: 2, 0
- Synthesis and degradation of ketone bodies: 2, 0
- 4-hydroxyphenylacetate degradation: 2, 0
- L-idonate degradation: 2, 0
- D-Arginine and D-ornithine metabolism: 2, 0
- Penicillin and cephalosporin biosynthesis: 2, 0
- Caprolactam degradation: 2, 0
- Phosphonate and phosphinate metabolism: 2, 0
- Butirosin and neomycin biosynthesis: 2, 0
- Xylene degradation: 2, 0
- Limonene and pinene degradation: 2, 0
- Naphthalene degradation: 2, 0
- adenosylcobalamin biosynthesis II (aerobic): 2, 0
- glycine betaine biosynthesis IV (from glycine): 2, 0
- Ether lipid metabolism: 2, 0
- Lipoic acid metabolism: 2, 0
- superpathway of fatty acid biosynthesis II (plant): 2, 0
- Retinol metabolism: 2, 0
- (aminomethyl)phosphonate degradation: 1, 0
- nylon-6 oligomer degradation: 1, 0
- pyruvate fermentation to acetate and lactate I: 1, 0
- superoxide radicals degradation: 1, 0
- glucose and glucose-1-phosphate degradation: 1, 0
- S-methyl-5-thio-alpha-D-ribose 1-phosphate degradation II: 1, 0
- pentose phosphate pathway (oxidative branch) I: 1, 0
- sorbitol biosynthesis II: 1, 0
- beta-alanine biosynthesis II: 1, 0
- superpathway of (Kdo)2-lipid A biosynthesis: 1, 0
- D-arabinose degradation II: 1, 0
- sedoheptulose bisphosphate bypass: 1, 0
- L-lysine biosynthesis I: 1, 0
- L-carnitine degradation II: 1, 0
- itaconate degradation: 1, 0
- methylglyoxal degradation VI: 1, 0
- superpathway of seleno-compound metabolism: 1, 0
- 4-hydroxymandelate degradation: 1, 0
- lactose degradation II: 1, 0
- Phenylpropanoid biosynthesis: 1, 0
- Polycyclic aromatic hydrocarbon degradation: 1, 0
- Dioxin degradation: 1, 0
- Ethylbenzene degradation: 1, 0
- poly(ribitol phosphate) wall teichoic acid biosynthesis I (B. subtilis): 1, 0
- acetyl-CoA fermentation to butanoate II: 1, 0
- Polyketide sugar unit biosynthesis: 1, 0
- Biosynthesis of ansamycins: 1, 0
- Biosynthesis of vancomycin group antibiotics: 1, 0
- colanic acid building blocks biosynthesis: 1, 0
- kojibiose degradation: 1, 0
- long-chain fatty acid activation: 1, 0
- N-Glycan biosynthesis: 1, 0
- Salmonella enterica serotype O:4 O antigen biosynthesis (group B1): 1, 0
- Glycosphingolipid biosynthesis - ganglio series: 1, 0
- Carotenoid biosynthesis: 1, 0
- UREA CYCLE: 1, 0
- vancomycin resistance I: 1, 0
- Biosynthesis of unsaturated fatty acids: 1, 0
- Tropane, piperidine and pyridine alkaloid biosynthesis: 1, 0
- enterobacterial common antigen biosynthesis: 1, 0
- superpathway of cytosolic glycolysis (plants), pyruvate dehydrogenase and TCA cycle: 1, 0
- superpathway of branched chain amino acid biosynthesis: 1, 0
- spermine and spermidine degradation I: 1, 0
- superpathway of phospholipid biosynthesis I (bacteria): 1, 0
- fructoselysine and psicoselysine degradation: 1, 0
- Flavone and flavonol biosynthesis: 1, 0
- 1,5-anhydrofructose degradation: 1, 0
- Drug metabolism - cytochrome P450: 1, 0
- Fluorobenzoate degradation: 1, 0
- sulfide oxidation III (persulfide dioxygenase): 1, 0
- ATP biosynthesis: 1, 0
- L-leucine degradation I: 1, 0

Biomass reaction Biomass_Bacteria: 54.613 H2O + 59.98 ATP + 0.001787 NAD + 4.5e-05 NADH + 0.000335 NADPH + 0.000112 NADP + 0.000168 CoA + 0.01128 NH3 + 0.000223 FAD + 0.000223 Pyridoxal phosphate + 0.000223 S-Adenosyl-L-methionine + 0.000279 Acetyl-CoA + 0.2557 L-Glutamate + 0.000223 Heme + 0.003008 Mn2+ + 0.5953 Glycine + 0.003008 Zn2+ + 0.4991 L-Alanine + 0.2091 GTP + 0.3334 L-Lysine + 0.2342 L-Aspartate + 0.000223 GSH + 0.00376 Sulfate + 0.2874 L-Arginine + 0.1298 CTP + 0.2557 L-Glutamine + 0.2097 L-Serine + 0.000223 TPP + 0.003008 Cu2+ + 0.1493 L-Methionine + 0.1401 UTP + 0.004512 Ca2+ + 0.05523 L-Tryptophan + 0.18 L-Phenylalanine + 0.134 L-Tyrosine + 3.1e-05 Malonyl-CoA + 9.8e-05 Succinyl-CoA + 0.08899 L-Cysteine + 0.000223 Tetrahydrofolate + 0.004512 Cl- + 0.4378 L-Leucine + 0.02481 dATP + 0.03327 Putrescine + 0.0921 L-Histidine + 0.000223 5-10-Methylenetetrahydrofolate + 0.2148 L-Proline + 0.2342 L-Asparagine + 0.003008 Co2+ + 0.4119 L-Valine + 0.2465 L-Threonine + 0.000223 10-Formyltetrahydrofolate + 0.000223 Chorismate + 0.000223 Riboflavin + 0.02561 dGTP + 0.007519 Mg + 0.006744 Spermidine + 0.2823 L-Isoleucine + 0.000223 5-Methyltetrahydrofolate + 0.02561 dCTP + 0.02481 TTP + 0.000223 Siroheme + 5.5e-05 Bactoprenyl diphosphate + 0.006767 Fe2+ + 0.006767 fe3 + 0.001345 two linked disacharide tripeptide murein units (uncrosslinked, middle of chain) + 0.000605 two disacharide linked murein units, tripeptide crosslinked tetrapeptide (A2pm->D-ala) (middle of chain) + 0.005381 two linked disacharide tetrapeptide murein units (uncrosslinked, middle of chain) + 0.005448 two disacharide linked murein units, tetrapeptide corsslinked tetrapeptide (A2pm->D-ala) (middle of chain) + 0.000673 three disacharide linked murein units (tetrapeptide crosslinked tetrapeptide (A2pm->D-ala) & tetrapeptide corsslinked tetrapeptide (A2pm->D-ala)) (middle of chain) => 59.81 ADP + 58.8062 Phosphate + 0.7498 PPi + 59.81 H+ + Biomass